De Novo Triacylglycerol Biosynthesis TG(18:0/20:3(5Z,8Z,11Z)/14:1(9Z)) (SMP0018512, PW019387)

Organism: Homo sapiens
Category: Metabolite Pathway / Metabolic

Description
A triglyceride (TG, triacylglycerol, TAG, or triacylglyceride) is an ester derived from glycerol and three fatty acids. Triglycerides are the main constituents of body fat in humans and other animals, as well as vegetable fat. They are also present in the blood to enable the bidirectional transference of adipose fat and blood glucose from the liver, and are a major component of human skin oils. (Wikipedia) De novo biosynthesis of triglycerides is also known as the phosphatidic acid pathway, and it is mainly associated with the liver and adipose tissue. All membrane-localized enzymes are coloured dark green in the image. First, dihydroxyacetone phosphate (or glycerone phosphate) from glycolysis is used by the cytosolic enzyme glycerol-3-phosphate dehydrogenase [NAD(+)] to synthesize sn-glycerol 3-phosphate. Second, the mitochondrial outer membrane enzyme glycerol-3-phosphate acyltransferase esterifies an acyl-group to the sn-1 position of sn-glycerol 3-phosphate to form 1-acyl-sn-glycerol 3-phosphate (lysophosphatidic acid or LPA). The next three steps are localized to the endoplasmic reticulum membrane. The enzyme 1-acyl-sn-glycerol-3-phosphate acyltransferase converts LPA into phosphatidic acid (1,2-diacyl-sn-glycerol 3-phosphate) by esterifying an acyl-group to the sn-2 position of the glycerol backbone. Next, magnesium-dependent phosphatidate phosphatase catalyzes the conversion of phosphatidic acid into diacylglycerol. Last, the enzyme diacylglycerol O-acyltransferase synthesizes triacylglycerol from diacylglycerol and a fatty acyl-CoA.

Steps
1. NADH + Dihydroxyacetone phosphate + Hydrogen Ion => NAD + Glycerol 3-phosphate; catalysed by Glycerol-3-phosphate dehydrogenase [NAD(+)], cytoplasmic (GPD1)
2. Stearoyl-CoA + Glycerol 3-phosphate => Coenzyme A + LPA(18:0/0:0); catalysed by Glycerol-3-phosphate acyltransferase 1, mitochondrial (GPAM)
3. LPA(18:0/0:0) + Meadoyl-CoA => Coenzyme A + PA(18:0/20:3(5Z,8Z,11Z)); catalysed by 1-acyl-sn-glycerol-3-phosphate acyltransferase alpha (AGPAT1)
4. Water + PA(18:0/20:3(5Z,8Z,11Z)) => DG(18:0/20:3(5Z,8Z,11Z)/0:0) + Phosphate; catalysed by Phosphatidate phosphatase LPIN1 (LPIN1)
5. DG(18:0/20:3(5Z,8Z,11Z)/0:0) + Myristoleoyl-CoA => Coenzyme A + TG(18:0/20:3(5Z,8Z,11Z)/14:1(9Z)); catalysed by Diacylglycerol O-acyltransferase 1 (DGAT1)

Linked pathways
Glycolysis via Dihydroxyacetone phosphate

Proteins
Glycerol-3-phosphate acyltransferase 1, mitochondrial (GPAM, Q9HCL2); Glycerol-3-phosphate dehydrogenase [NAD(+)], cytoplasmic (GPD1, P21695); 1-acyl-sn-glycerol-3-phosphate acyltransferase alpha (AGPAT1, Q99943); Diacylglycerol O-acyltransferase 1 (DGAT1, O75907); Phosphatidate phosphatase LPIN1 (LPIN1, Q14693)

Metabolites
Coenzyme A; DG(18:0/20:3(5Z,8Z,11Z)/0:0); Dihydroxyacetone phosphate; Glycerol 3-phosphate; Hydrogen Ion; LPA(18:0/0:0); Meadoyl-CoA; Myristoleoyl-CoA; NAD; NADH; PA(18:0/20:3(5Z,8Z,11Z)); Phosphate; Stearoyl-CoA; TG(18:0/20:3(5Z,8Z,11Z)/14:1(9Z)); Water

References
PMID 18238778, PMID 21873652, PMID 16214399, PMID 8944226, PMID 24549054, PMID 7772607, PMID 14702039, PMID 17974005